S72_minglc_871_04-11-2021 (andreas-wagner-uzh/community-assembly-2022): Carotenoid biosynthesis
Organism: an organism or community that the file does not name
3 reactions.
The model file names no subsystems; reactions are grouped by the subsystem or pathway that their identifiers have in BiGG, VMH, KEGG or MetaCyc, so a group may be only a fragment of its pathway.

- Lycopene → gamma-Carotene in the cytosol. rxn03646, no gene assigned.
- L-Ascorbate + Antheraxanthin → H2O + Dehydroascorbate + Zeaxanthin in the cytosol. antheraxanthin:ascorbate oxidoreductase, no gene assigned.
- NADH + O2 + H+ + Zeaxanthin → H2O + NAD + Antheraxanthin in the cytosol. zeaxanthin,NADH:oxygen oxidoreductase, no gene assigned.